Path2Models BMID000000142234: Histidine metabolism
Organism: Mannheimia haemolytica M42548
10 reactions and 9 genes.
The model assigns no subsystems; reactions are grouped by the KEGG pathway of their KEGG reaction, so a group may be only a fragment of its pathway. Arrows are two-way because the pipeline did not curate directions.

1. 1-(5-phospho-D-ribosyl)-ATP:diphosphate phospho-alpha-D-ribosyl-transferase (MNXR55088_i), EC 2.4.2.17
   ATP + 5-phosphoribosyl diphosphate <=> diphosphate(3-) + 1-(5-phospho-D-ribosyl)-ATP  (intracellular)
   Genes: MHH_c09320

2. Phosphoribosyl-ATP pyrophosphohydrolase (MNXR4426_i), EC 3.6.1.31
   H(+) + diphosphate(3-) + 1-(5-phosphoribosyl)-5'-AMP <=> 1-(5-phospho-D-ribosyl)-ATP + H2O  (intracellular)
   Genes: MHH_c01200

3. 5-Amino-2-oxopentanoate:2-oxoglutarate aminotransferase (MNXR31722_i), EC 2.6.1.9
   3-(imidazol-4-yl)-2-oxopropyl phosphate(2-) + L-glutamate <=> L-histidinol phosphate(1-) + 2-oxoglutarate  (intracellular)
   Genes: MHH_c01290 or MHH_c21920

4. L-Histidinol-phosphate phosphohydrolase (MNXR2969_i), EC 3.1.3.15
   L-histidinol(1+) + phosphate <=> L-histidinol phosphate(1-) + H2O  (intracellular)
   Genes: MHH_c01280

5. D-erythro-1-(Imidazol-4-yl)glycerol 3-phosphate hydro-lyase (MNXR3090_i), EC 4.2.1.19
   3-(imidazol-4-yl)-2-oxopropyl phosphate(2-) + H2O <=> D-erythro-1-(imidazol-4-yl)glycerol 3-phosphate(2-)  (intracellular)
   Genes: MHH_c01280

6. R04558 (MNXR31741_i), EC 2.4.2.-, 4.1.3.-
   H(+) + D-erythro-1-(imidazol-4-yl)glycerol 3-phosphate(2-) + 5-amino-1-(5-phospho-D-ribosyl)imidazole-4-carboxamide(2-) + L-glutamate <=> 5-[(5-phospho-1-deoxy-D-ribulos-1-ylimino)methylamino]-1-(5-phospho-D-ribosyl)imidazole-4-carboxamide + L-glutamine zwitterion  (intracellular)
   Genes: MHH_c01220 or MHH_c01250

7. N-(5'-Phospho-D-ribosylformimino)-5-amino-1- (5''-phospho-D-ribosyl)-4-imidazolecarboxamide ketol-isomerase (MNXR4439_i), EC 5.3.1.16
   1-(5-phospho-D-ribosyl)-5-[(5-phospho-D-ribosylamino)methylideneamino]imidazole-4-carboxamide(4-) <=> 5-[(5-phospho-1-deoxy-D-ribulos-1-ylimino)methylamino]-1-(5-phospho-D-ribosyl)imidazole-4-carboxamide  (intracellular)
   Genes: MHH_c01230

8. 1-(5-phospho-D-ribosyl)-AMP 1,6-hydrolase (MNXR4424_i), EC 3.5.4.19
   1-(5-phospho-D-ribosyl)-5-[(5-phospho-D-ribosylamino)methylideneamino]imidazole-4-carboxamide(4-) <=> 1-(5-phosphoribosyl)-5'-AMP + H2O  (intracellular)
   Genes: MHH_c01200

9. L-histidinal:NAD+ oxidoreductase (MNXR59227_i), EC 1.1.1.23
   H2O + L-histidinal + NAD(+) <=> 2 H(+) + NADH(2-) + L-histidine zwitterion  (intracellular)
   Genes: MHH_c09330

10. L-Histidinol:NAD+ oxidoreductase (MNXR58251_i), EC 1.1.1.23
   H(+) + NADH(2-) + L-histidinal <=> L-histidinol(1+) + NAD(+)  (intracellular)
   Genes: MHH_c09330